iPB890 (Fxe/biomodels): genome-scale metabolic model of an organism or community that the file does not name
File iPB890.xml in the GitHub repository Fxe/biomodels.

The model has 1135 reactions, 1056 metabolites and 890 genes. Metabolites by compartment: cytoplasm 931, extracellular 125.

Subsystems (reactions, genes):
- Exchange: 102, 0
- Transport: 99, 174
- Purine metabolism: 74, 101
- Fatty acid biosynthesis: 60, 50
- Glucose metabolism: 46, 66
- Pyrimidine metabolism: 46, 52
- Fatty acid metabolism: 35, 58
- Lipopolysaccharide biosynthesis: 28, 26
- Arginine and proline metabolism: 28, 32
- Cysteine and methionine metabolism: 27, 31
- Glycine, serine and threonine metabolism: 27, 35
- Alanine, aspartate and glutamate metabolism: 26, 32
- Porphyrin and chlorophyll metabolism: 24, 35
- Valine, leucine and isoleucine degradation: 23, 48
- Aminoacyl-tRNA biosynthesis: 22, 27
- Phenylalanine, tyrosine and tryptophan biosynthesis: 21, 30
- Urea cycle and metabolism of amino groups: 18, 33
- Valine, leucine and isoleucine biosynthesis: 18, 18
- Folate biosynthesis: 18, 31
- Nitrogen metabolism: 17, 36
- Biotin metabolism: 16, 19
- Glycerophospholipid metabolism: 14, 19
- Amino sugar and nucleotide sugar metabolism: 14, 16
- Benzoate degradation via hydroxylation: 13, 21
- Nicotinate and nicotinamide metabolism: 13, 22
- Pantothenate and CoA biosynthesis: 12, 9
- Pyruvate metabolism: 12, 15
- Ubiquinone and other terpenoid-quinone biosynthesis: 12, 13
- Riboflavin metabolism: 12, 17
- Peptidoglycan biosynthesis: 11, 21
- Lysine biosynthesis: 11, 15
- Glyoxylate and dicarboxylate metabolism: 11, 24
- One carbon pool by folate: 11, 8
- Histidine metabolism: 10, 17
- Oxidative phosphorylation: 10, 30
- Vitamin B6 metabolism: 10, 11
- Not assigned: 10, 12
- Propanoate metabolism: 9, 18
- Fructose and mannose metabolism: 9, 11
- Biosynthesis of terpenoids and steroids: 9, 13
- Xylene degradation: 9, 5
- Pentose phosphate pathway: 8, 9
- beta-Alanine metabolism: 7, 18
- Lysine degradation: 7, 17
- Terpenoid backbone biosynthesis: 7, 12
- Thiaminee metabolism: 6, 9
- Butanoate metabolism: 6, 10
- Lipopolysaccharide biosynthesis (PS): 6, 3
- Sulfur metabolism: 5, 9
- Streptomycin biosynthesis: 5, 8
- Glycerolipid metabolism: 5, 10
- Tyrosine metabolism: 5, 7
- Tryptophan metabolism: 5, 5
- Methane metabolism: 5, 11
- Starch and sucrose metabolism: 5, 4
- Fluorobenzoate degradation: 5, 4
- Synthesis and degradation of ketone bodies: 3, 4
- Selenoamino acid metabolism: 3, 6
- Pentose and glucuronate interconversions: 3, 5
- D-Glutamine and D-glutamate metabolism: 3, 4
- Glutathione metabolism: 3, 6
- Inositol phosphate metabolism: 3, 3
- Citrate cycle: 3, 8
- Taurine and hypotaurine metabolism: 2, 2
- Ascorbate and aldarate metabolism: 2, 5
- D-Alanine metabolism: 2, 2
- Phenylalanine metabolism: 2, 5
- Galactose metabolism: 2, 2
- Primary bile acid biosynthesis: 2, 5
- 1,2-Dichloroethane degradation: 2, 3
- Caprolactam degradation: 2, 2
- Naphthalene degradation: 2, 4
- Reductive carboxylate cycle (CO2 fixation): 1, 4
- Tetracycline biosynthesis: 1, 3
- Phosphonate and phosphinate metabolism: 1, 1
- Insulin signaling pathway: 1, 1
- Glucose Metabolism: 1, 3
- Phenylpropanoid biosynthesis: 1, 1
- N-Glycan biosynthesis: 1, 2
- Limonene and pinene degradation: 1, 4
- C5-Branched dibasic acid metabolism: 1, 2
- Flagellar assembly: 1, 8
- Fatty acid elongation: 1, 1
- Toluene degradation: 1, 1

Biomass reaction Biomass ipb-recon: 10 FAD [cytoplasm] + 3 Succinyl-CoA [cytoplasm] + 50000 5-Methyltetrahydrofolate [cytoplasm] + 25400 dCTP [cytoplasm] + 24700 dATP [cytoplasm] + 35000 Putrescine [cytoplasm] + 50 Acetyl-CoA [cytoplasm] + 126000 CTP [cytoplasm] + 43 phosphatidylserine (PSA) [cytoplasm] + 136000 UTP [cytoplasm] + 24700 dTTP [cytoplasm] + 386 phosphatidylglycerol (PSA) [cytoplasm] + 3000 UDPglucose [cytoplasm] + Heme [cytoplasm] + 154000 Glycogen [cytoplasm] + 25400 dGTP [cytoplasm] + 400 NADPH [cytoplasm] + 104 cardiolipin PSA [cytoplasm] + 130 NADP+ [cytoplasm] + 1000 AMP [cytoplasm] + 450 H+ [cytoplasm] + 171000 ATP [cytoplasm] + 1596 phosphatidylethanolamine PSA [cytoplasm] + 6 CoA [cytoplasm] + 8900 Spermidine [cytoplasm] + 2150 NAD+ [cytoplasm] + 203000 GTP [cytoplasm] + 50 NADH [cytoplasm] + 1000 Protein (ECO) [cytoplasm] + 27600 Peptidoglycan subunit of Escherichia coli [cytoplasm] + 8669 Pseudomonas stutzeri LPS - common antigen [extracellular] => 730200 Pyrophosphate [cytoplasm] + 2000 Orthophosphate [cytoplasm] + 1000000 biomass [cytoplasm]

Biomass reaction Biomass anaerobic: 10 FAD [cytoplasm] + 3 Succinyl-CoA [cytoplasm] + 50000 5-Methyltetrahydrofolate [cytoplasm] + 25400 dCTP [cytoplasm] + 24700 dATP [cytoplasm] + 35000 Putrescine [cytoplasm] + 50 Acetyl-CoA [cytoplasm] + 126000 CTP [cytoplasm] + 43 phosphatidylserine (PSA) [cytoplasm] + 136000 UTP [cytoplasm] + 24700 dTTP [cytoplasm] + 386 phosphatidylglycerol (PSA) [cytoplasm] + 3000 UDPglucose [cytoplasm] + 154000 Glycogen [cytoplasm] + 25400 dGTP [cytoplasm] + 400 NADPH [cytoplasm] + 104 cardiolipin PSA [cytoplasm] + 130 NADP+ [cytoplasm] + 1000 AMP [cytoplasm] + 450 H+ [cytoplasm] + 171000 ATP [cytoplasm] + 1596 phosphatidylethanolamine PSA [cytoplasm] + 6 CoA [cytoplasm] + 8900 Spermidine [cytoplasm] + 2150 NAD+ [cytoplasm] + 203000 GTP [cytoplasm] + 50 NADH [cytoplasm] + 1000 Protein (ECO) [cytoplasm] + 27600 Peptidoglycan subunit of Escherichia coli [cytoplasm] + 8669 Pseudomonas stutzeri LPS - common antigen [extracellular] => 730200 Pyrophosphate [cytoplasm] + 2000 Orthophosphate [cytoplasm] + 1000000 biomass [cytoplasm]